Valine, leucine and isoleucine degradation in Roseburia sp. CAG:197
Subsystem of 1262943.0 (lanl/friendlyNets), a genome-scale metabolic model of Roseburia sp. CAG:197. It holds 3 reactions and 1 gene.
The model file names no subsystems; reactions are grouped by the subsystem or pathway that their identifiers have in BiGG, VMH, KEGG or MetaCyc, so a group may be only a fragment of its pathway.

1. L-Isoleucine:2-oxoglutarate aminotransferase, EC 2.6.1.42
   L-Isoleucine + 2-Oxoglutarate <=> 3MOP + L-Glutamate  (cytosol)
   Genes: CDA24829.1

2. L-Valine:2-oxoglutarate aminotransferase, EC 2.6.1.42, 2.6.1.6
   L-Valine + 2-Oxoglutarate <=> L-Glutamate + 3-Methyl-2-oxobutanoate  (cytosol)
   Genes: CDA24829.1

3. L-Leucine:2-oxoglutarate aminotransferase, EC 2.6.1.42, 2.6.1.6, 2.6.1.67
   2-Oxoglutarate + L-Leucine <=> 4MOP + L-Glutamate  (cytosol)
   Genes: CDA24829.1